AGORA2 Helicobacter pylori Hp M1: Glutamate metabolism
Organism: Helicobacter pylori Hp M1
7 reactions and 8 genes.
Reactions are grouped by the subsystem they have in other AGORA2 strains.

1. glutamate racemase (GLUR), EC 5.1.1.3
   D-Glutamate <=> L-glutamate  (cytoplasm)
   Genes: 992117.3.732.peg
   MetaNetX MNXR31606

2. ATP:L-glutamate 1-phosphotransferase (G1PT)
   ATP + L-glutamate + H+ <=> ADP + L-Glutamyl 1-phosphate  (cytoplasm)
   Genes: WP_000879979.1 or HPHPM1_RS09810

3. Glutamine Synthetase (GLNS), EC 6.3.1.2
   ATP + L-glutamate + Ammonium => ADP + L-glutamine + H+ + phosphate  (cytoplasm)
   Genes: 992117.3.696_18.peg
   Rhea 16172; KEGG R00253; MetaNetX MNXR100024

4. Glutamate Decarboxylase (GLUDC), EC 4.1.1.15
   L-glutamate + H+ => 4-Aminobutanoate + CO2  (cytoplasm)
   Genes: WP_001158533.1 or HPHPM1_RS06580
   Rhea 17788; KEGG R00261; MetaNetX MNXR95942

5. glutamate dehydrogenase (NADP) (GLUDy), EC 1.4.1.4
   L-glutamate + H2O + NADP+ <=> 2-Oxoglutarate + H+ + NADPH + Ammonium  (cytoplasm)
   Genes: 992117.3.831_8.peg
   MetaNetX MNXR82980

6. 1-pyrroline-5-carboxylate dehydrogenase (P5CD), EC 1.5.1.12
   1-Pyrroline-5-carboxylate + 2 H2O + NAD+ => L-glutamate + H+ + NADH  (cytoplasm)
   Genes: HPHPM1_RS03605
   MetaNetX MNXR69619

7. 1-pyrroline-5-carboxylate dehydrogenase (PUTA3), EC 1.5.1.12
   L-Glutamate 5-semialdehyde + H2O + NAD+ => L-glutamate + 2 H+ + NADH  (cytoplasm)
   Genes: HPHPM1_RS03605
   MetaNetX MNXR32297

Genes: WP_000879979.1, HPHPM1_RS09810, 992117.3.696_18.peg, WP_001158533.1, HPHPM1_RS06580, 992117.3.831_8.peg, 992117.3.732.peg, HPHPM1_RS03605